Sphingoglycolipid metabolism in Saccharomyces cerevisiae S288C
Subsystem of iFF708 (Sophlechim/Modelagem-in-silico-de-plataformas-microbianas-em-escala-gen-mica), a genome-scale metabolic model of Saccharomyces cerevisiae S288C. It holds 18 reactions and 14 genes.

reaction | equation | compartment | EC | gene rule | PMID
LCB1: Serine palmitoyltransferase 1 | palmitoyl-CoA_C37H66N7O17P3S + L-serine_C3H7NO3 → 3-dehydrosphinganine_C18H37NO2 + coenzyme A_C21H36N7O16P3S + CO2_CO2 | cytosol | 2.3.1.50 | LCB1 | -
TSC10: 3-ketodihydrosphingosine reductase TSC10 | NADPH_C21H30N7O17P3 + 3-dehydrosphinganine_C18H37NO2 → NADP(+)_C21H28N7O17P3 + sphinganine_C18H39NO2 | cytosol | 1.1.1.102 | TSC10 | -
LCB5_1: Sphingoid long chain base kinase 5 | ATP_C10H16N5O13P3 + sphinganine_C18H39NO2 → ADP_C10H15N5O10P2 + sphinganine 1-phosphate_C18H40NO5P | cytosol | 2.7.1.91 | LCB5 | -
LCB3: Sphingosine-1-phosphate phosphatase 1 | sphinganine 1-phosphate_C18H40NO5P → phosphate_H3O4P + sphinganine_C18H39NO2 | cytosol | 3.1.3.- | LCB3 | -
LCB4_1: Sphingoid long chain base kinase 4 | ATP_C10H16N5O13P3 + sphinganine_C18H39NO2 → ADP_C10H15N5O10P2 + sphinganine 1-phosphate_C18H40NO5P | cytosol | 2.7.1.91 | LCB4 | -
YSR3: Dihydrosphingosine 1-phosphate phosphatase | sphinganine 1-phosphate_C18H40NO5P → phosphate_H3O4P + sphinganine_C18H39NO2 | cytosol | 3.1.3.- | YSR3 | -
SUR2: Sphingolipid C4-hydroxylase SUR2 | NADPH_C21H30N7O17P3 + oxygen + sphinganine_C18H39NO2 → phytosphingosine_C18H39NO3 + NADP(+)_C21H28N7O17P3 | cytosol | 1.-.-.- | SUR2 | -
LCB5_2: Sphingoid long chain base kinase 5 | phytosphingosine_C18H39NO3 + ATP_C10H16N5O13P3 → phytosphingosine 1-phosphate_C18H40NO6P + ADP_C10H15N5O10P2 | cytosol | 2.7.1.91 | LCB5 | -
U10_: Ceramide synthase | phytosphingosine_C18H39NO3 + C260-CoA → coenzyme A_C21H36N7O16P3S + Ceramide-2 | cytosol | - | - | -
SCS7: Inositolphosphorylceramide-B C-26 hydroxylase | NADPH_C21H30N7O17P3 + oxygen + Ceramide-2 → NADP(+)_C21H28N7O17P3 + Ceramide-3 | cytosol | 1.-.-.- | SCS7 | -
AUR1: Aureobasidin A resistance protein | 1-phosphatidyl-1D-myo-inositols_C11H17O13PR2 + Ceramide-3 → inositol-phosphoryl-ceramide | cytosol | - | AUR1 | -
CSG2: Mannosyl phosphorylinositol ceramide synthase regulatory protein CSG2 | GDP-mannose_C16H25N5O16P2 + inositol-phosphoryl-ceramide → mannose-inositol-P-ceramide | cytosol | - | CSG2 | -
IPT1: Inositolphosphotransferase 1 | mannose-inositol-P-ceramide + 1-phosphatidyl-1D-myo-inositols_C11H17O13PR2 → inositol-mannose-P-inositol-P-ceramide | cytosol | 2.-.-.- | IPT1 | -
SUR1: Mannosyl phosphorylinositol ceramide synthase SUR1 | GDP-mannose_C16H25N5O16P2 + inositol-phosphoryl-ceramide → mannose-inositol-P-ceramide | cytosol | 2.4.-.- | SUR1 | -
U11_: Ceramide synthase | phytosphingosine_C18H39NO3 + C240-CoA → coenzyme A_C21H36N7O16P3S + Ceramide-2 | cytosol | - | - | -
LCB4_2: Sphingoid long chain base kinase 4 | phytosphingosine_C18H39NO3 + ATP_C10H16N5O13P3 → phytosphingosine 1-phosphate_C18H40NO6P + ADP_C10H15N5O10P2 | cytosol | 2.7.1.91 | LCB4 | -
DPL1: Sphingosine-1-phosphate lyase | sphinganine 1-phosphate_C18H40NO5P → C16 aldehydes + ethanolamine phosphate_C2H8NO4P | cytosol | 4.1.2.27 | DPL1 | -
LCB2: Serine palmitoyltransferase 2 | palmitoyl-CoA_C37H66N7O17P3S + L-serine_C3H7NO3 → 3-dehydrosphinganine_C18H37NO2 + coenzyme A_C21H36N7O16P3S + CO2_CO2 | cytosol | 2.3.1.50 | LCB2 | -

Genes: TSC10, CSG2, AUR1, LCB5, IPT1, LCB1, LCB3, LCB2, YSR3, DPL1, LCB4, SCS7, SUR2, SUR1